Cardiolipin Biosynthesis CL(i-13:0/i-18:0/i-14:0/i-17:0) (SMP0059004, PW059940)

Organism: Homo sapiens
Category: Disease

Steps
1. NADH + Dihydroxyacetone phosphate + Hydrogen Ion => NAD + Glycerol 3-phosphate; enzyme: Glycerol-3-phosphate dehydrogenase [NAD(+)], cytoplasmic (GPD1)
2. Isotridecanoyl-CoA + Glycerol 3-phosphate => Coenzyme A + LPA(i-13:0/0:0); enzyme: Glycerol-3-phosphate acyltransferase 1, mitochondrial (GPAM)
3. LPA(i-13:0/0:0) + Isooctadecanoyl-CoA => Coenzyme A + PA(i-13:0/i-18:0); enzyme: 1-acyl-sn-glycerol-3-phosphate acyltransferase epsilon (AGPAT5)
4. Cytidine triphosphate + PA(i-13:0/i-18:0) => CDP-DG(i-13:0/i-18:0) + Pyrophosphate; enzyme: Phosphatidate cytidylyltransferase 2 (CDS2); EC 2.7.7.41
5. CDP-DG(i-13:0/i-18:0) + Glycerol 3-phosphate => Cytidine monophosphate + PGP(i-13:0/i-18:0); enzyme: CDP-diacylglycerol--glycerol-3-phosphate 3-phosphatidyltransferase, mitochondrial (PGS1); EC 2.7.8.5
6. PGP(i-13:0/i-18:0) + Water => PG(i-13:0/i-18:0) + Phosphate; enzyme: Phosphatidylglycerophosphatase and protein-tyrosine phosphatase 1 (PTPMT1)
7. PG(i-13:0/i-18:0) + CDP-DG(i-14:0/i-17:0) => Cytidine monophosphate + CL(i-13:0/i-18:0/i-14:0/i-17:0); enzyme: Cardiolipin synthase (CRLS1)

Linked pathways
Glycolysis via Dihydroxyacetone phosphate

Proteins
Phosphatidate cytidylyltransferase 2 (CDS2, O95674); Cardiolipin synthase (CRLS1, Q9UJA2); CDP-diacylglycerol--glycerol-3-phosphate 3-phosphatidyltransferase, mitochondrial (PGS1, Q32NB8); Glycerol-3-phosphate acyltransferase 1, mitochondrial (GPAM, Q9HCL2); Glycerol-3-phosphate dehydrogenase [NAD(+)], cytoplasmic (GPD1, P21695); Phosphatidylglycerophosphatase and protein-tyrosine phosphatase 1 (PTPMT1, Q8WUK0); 1-acyl-sn-glycerol-3-phosphate acyltransferase epsilon (AGPAT5, Q9NUQ2)

Metabolites
CDP-DG(i-13:0/i-18:0); CDP-DG(i-14:0/i-17:0); CL(i-13:0/i-18:0/i-14:0/i-17:0); Coenzyme A; Cytidine monophosphate; Cytidine triphosphate; Dihydroxyacetone phosphate; Glycerol 3-phosphate; Hydrogen Ion; Isooctadecanoyl-CoA; Isotridecanoyl-CoA; LPA(i-13:0/0:0); NAD; NADH; PA(i-13:0/i-18:0); PG(i-13:0/i-18:0); PGP(i-13:0/i-18:0); Phosphate; Pyrophosphate; Water

Summary
Cardiolipin (CL) is an important component of the inner mitochondrial membrane where it constitutes about 20% of the total lipid composition. It is essential for the optimal function of numerous enzymes that are involved in mitochondrial energy metabolism. (Wikipedia) Cardiolipin biosynthesis occurs mainly in the mitochondria, but there also exists an alternative synthesis route for CDP-diacylglycerol that takes place in the endoplasmic reticulum. This second route may supplement this pathway. All membrane-localized enzymes are coloured dark green in the image. First, dihydroxyacetone phosphate (or glycerone phosphate) from glycolysis is used by the cytosolic enzyme glycerol-3-phosphate dehydrogenase [NAD(+)] to synthesize sn-glycerol 3-phosphate. Second, the mitochondrial outer membrane enzyme glycerol-3-phosphate acyltransferase esterifies an acyl-group to the sn-1 position of sn-glycerol 3-phosphate to form 1-acyl-sn-glycerol 3-phosphate (lysophosphatidic acid or LPA). Third, the enzyme 1-acyl-sn-glycerol-3-phosphate acyltransferase converts LPA into phosphatidic acid (PA or 1,2-diacyl-sn-glycerol 3-phosphate) by esterifying an acyl-group to the sn-2 position of the glycerol backbone. PA is then transferred to the inner mitochondrial membrane to continue cardiolipin synthesis. Fourth, magnesium-dependent phosphatidate cytidylyltransferase catalyzes the conversion of PA into CDP-diacylglycerol. Fifth, CDP-diacylglycerol--glycerol-3-phosphate 3-phosphatidyltransferase synthesizes phosphatidylglycerophosphate (PGP). Sixth, phosphatidylglycerophosphatase and protein-tyrosine phosphatase dephosphorylates PGP to form phosphatidylglycerol (PG). Last, cardiolipin synthase catalyzes the synthesis of cardiolipin by transferring a phosphatidyl group from a second CDP-diacylglycerol to PG. It requires a divalent metal cation cofactor. Newly synthesized cardiolipins undergo remodeling, a process carried out by the enzyme tafazzin. A mutated tafazzin gene disrupts this post-synthetic remodeling and causes Barth syndrome (BTHS), an X-linked human disease (PMID: 16973164). BTHS patients seem to lack acyl specificity and consequently, many potential cardiolipin species can exist (PMID: 16226238).

References
PMID 16678169, PMID 21173190, PMID 22409430, PMID 18238778, PMID 16460752, PMID 24549054, PMID 7772607, PMID 14702039, PMID 17974005